SRR9220271.asm1 (Gibbons-Lab/2021_microbiome_course_data): Reactions with no subsystem
Organism: an organism or community that the file does not name
44 reactions and 29 genes.

- NADH + Phenylacetaldehyde ⇌ NAD+ + Phenylethyl alcohol in the cytosol. Aryl alcohol dehydrogenase, encoded by k141_36_13.
- 5-amino-1-(5-phospho-D-ribosyl)imidazole + ATP + CO2 + H2O → 5-Carboxyamino-1-(5-phospho-D-ribosyl)imidazole + ADP + 2 H+ + Phosphate in the cytosol. Phosphoribosylaminoimidazole carboxylase, encoded by k141_51_31.
- 5-Carboxyamino-1-(5-phospho-D-ribosyl)imidazole → 5-amino-1-(5-phospho-D-ribosyl)imidazole-4-carboxylate in the cytosol. Phosphoribosylaminoimidazole carboxymutase, encoded by k141_51_30.
- L-Arginine + H2O → L-Citrulline + H+ + Ammonia in the cytosol. Arginine deiminase, encoded by k141_37_61.
- ATP + CO2 + Ammonia → ADP + Carbamoyl phosphate + H+ in the cytosol. Carbamate kinase, encoded by k141_37_59.
- ATP + Ammonia + UTP → ADP + CTP + H+ + Phosphate in the cytosol. CTP synthase (NH3), encoded by k141_3_161.
- 0.000223 10-Formyltetrahydrofolate + 0.513689 L-Alanine + 0.000223 S-Adenosyl-L-methionine + 0.295792 L-Arginine + 0.241055 L-Asparagine + 0.241055 L-Aspartate + 54.1248 ATP + 0.005205 Calcium + 0.005205 Chloride + 0.000576 CoA + 0.0001 Co2+ + 0.133508 CTP + 0.000709 Copper + 0.09158 L-Cysteine + 0.026166 DATP + 0.027017 DCTP + 0.027017 DGTP + 0.026166 DTTP + 0.000223 FAD + 0.006715 Fe2+ + 0.007808 Iron (Fe3+) + 0.26316 L-Glutamine + 0.26316 L-Glutamate + 0.612638 Glycine + 0.215096 GTP + 48.6015 H2O + 0.094738 L-Histidine + 0.290529 L-Isoleucine + 0.195193 Potassium + 0.450531 L-Leucine + 0.343161 L-Lysine + 0.153686 L-Methionine + 0.008675 Magnesium + 0.000223 5,10-Methylenetetrahydrofolate + 0.000691 Manganese + 0.0001 Menaquinol 8 + 0.001831 NAD+ + 0.000447 NADP+ + 0.185265 L-Phenylalanine + 0.221055 L-Proline + 0.000223 Pyridoxal 5'-phosphate + 0.000223 Riboflavin C17H20N4O6 + 0.215792 L-Serine + 0.004338 Sulfate + 0.000223 5,6,7,8-Tetrahydrofolate + 0.000223 Thiamine diphosphate + 0.253687 L-Threonine + 0.056843 L-Tryptophan + 0.137896 L-Tyrosine + 0.1 Undecaprenyl-diphospho-N-acetylmuramoyl-(N-acetylglucosamine)-L-ala-D-glu-meso-2,6-diaminopimeloyl-D-ala-D-ala + 0.144104 UTP + 0.423162 L-Valine + 0.000341 Zinc → 53.95 ADP + 53.95 H+ + 53.9457 Phosphate + 0.773903 Diphosphate in the cytosol. Biomass reaction, no gene assigned.
- L-Cysteine + H+ + NADPH → L-Alanine + Hydrogen sulfide + NADP+ in the cytosol. Cysteine lyase (nadph), encoded by k141_14_161.
- DCMP + H2O → DUMP + Ammonia in the cytosol. DCMP deaminase, encoded by k141_29_22.
- 2 5 Diamino 6 hydroxy 4 5 phosphoribosylamino pyrimidine + H2O → 5-Amino-6-(5'-phosphoribosylamino)uracil + Ammonia in the cytosol. Diaminohydroxyphosphoribosylaminopyrimidine deaminase, encoded by k141_60_119.
- N2-Formyl-N1-(5-phospho-D-ribosyl)glycinamide + 2 H+ + 5,6,7,8-Tetrahydrofolate → N1-(5-Phospho-D-ribosyl)glycinamide + H2O + 5,10-Methenyltetrahydrofolate in the cytosol. FGFT, encoded by k141_51_40.
- Fumarate + H+ + NADH → NAD+ + Succinate in the cytosol. Fumarate reductase NADH, encoded by k141_39_17.
- D-Galactose ⇌ Alpha D galactose in the cytosol. Aldose 1 epimerase, encoded by k141_60_32.
- Alpha D galactose + ATP → ADP + Alpha-D-Galactose 1-phosphate + H+ in the cytosol. Galactokinase, encoded by k141_60_31.
- ATP + L-Glutamate + Ammonia → ADP + L-Glutamine + Phosphate in the cytosol. Glutamine synthetase, encoded by k141_3_164.
- ATP + L-Glutamate + TRNA (Glu) → AMP + L-Glutamyl-tRNA(Glu) + Diphosphate in the cytosol. Glutamyl tRNA synthetase, encoded by k141_53_71.
- Glutaredoxin (oxidized) + 2 Reduced glutathione → Glutaredoxin (reduced) + Oxidized glutathione in the cytosol. Glutaredoxin reductase (EC 1.8.4.2), no gene assigned.
- H+ + Bicarbonate ⇌ Carbonic acid in the cytosol. Carboxylic acid dissociation, spontaneous (no gene).
- H+ + L-Malate → CO2 + L-Lactate in the cytosol. Malolactic enzyme, encoded by k141_3_116.
- 2-C-methyl-D-erythritol 2,4-cyclodiphosphate + 2 Reduced ferredoxin + H+ → 2 Oxidized ferredoxin + 1-hydroxy-2-methyl-2-(E)-butenyl 4-diphosphate + H2O in the cytosol. 2C-methyl-D-erythritol 2,4 cyclodiphosphate dehydratase (FRDX), no gene assigned.
- Hydrogen peroxide + H+ + NADH → 2 H2O + NAD+ in the cytosol. NADH peroxidase (EC 1.11.1.1), encoded by k141_14_49 or (k141_14_197 and k141_14_198).
- H+ + NADH + O2 → Hydrogen peroxide + NAD+ in the cytosol. NADH oxidase (EC 1.6.3.1, 1.6.3.3), encoded by k141_14_49 or k141_42_90 or k141_53_52.
- H+ + O-Succinylbenzoyl-CoA → 1,4-Dihydroxy-2-naphthoyl-CoA + H2O in the cytosol. Naphthoate synthase a, encoded by k141_14_188.
- 1,4-Dihydroxy-2-naphthoyl-CoA + H2O → CoA + 1,4-Dihydroxy-2-naphthoate + H+ in the cytosol. Naphthoate synthase b, no gene assigned.
- 1,4-Dihydroxy-2-naphthoate + NAD+ + All-trans-Octaprenyl diphosphate → 2-Demethylmenaquinone 8 + CO2 + NADH + Diphosphate in the cytosol. 1 4 dihydroxy 2 naphthoate octaprenyltransferase, encoded by k141_53_10.
- L Ornithine → H+ + Ammonia + L-Proline in the cytosol. Ornithine cyclodeaminase, encoded by k141_3_109.
- 2-(alpha-Hydroxyethyl)thiamine diphosphate ⇌ Acetaldehyde + Thiamine diphosphate in the cytosol. PDC, no gene assigned.
- 2 H+ + Pyruvate + Thiamine diphosphate → 2-(alpha-Hydroxyethyl)thiamine diphosphate + CO2 in the cytosol. Pyruvate acetaldehydetransferase (decarboxylating), encoded by k141_24_25.
- 2-(alpha-Hydroxyethyl)thiamine diphosphate + 2-Oxobutanoate → (S)-2-Aceto-2-hydroxybutanoate + H+ + Thiamine diphosphate in the cytosol. 2-aceto-2-hydroxybutanoate synthase, encoded by k141_24_25.
- 2-(alpha-Hydroxyethyl)thiamine diphosphate + Pyruvate → (S)-2-Acetolactate + H+ + Thiamine diphosphate in the cytosol. Acetolactate synthase, encoded by k141_24_25.
- Farnesyl diphosphate + 4 Isopentenyl diphosphate → All-trans-Heptaprenyl diphosphate + 4 Diphosphate in the cytosol. Prenyl transferase, encoded by k141_53_16.
- GTP + Thymidine → DTMP + GDP + H+ in the cytosol. Thymidine kinase GTPThymidine, encoded by k141_49_124.
- 4-Methyl-2-oxopentanoate + L-Tyrosine ⇌ 3-(4-Hydroxyphenyl)pyruvate + L-Leucine in the cytosol. Aromatic amino acid aminotransferase tyrosine, encoded by k141_47_20.
- (S)-3-Methyl-2-oxopentanoate + L-Tyrosine ⇌ 3-(4-Hydroxyphenyl)pyruvate + L-Isoleucine in the cytosol. Aromatic amino acid aminotransferase tyrosine, encoded by k141_47_20.
- Phenylpyruvate + L-Tyrosine ⇌ 3-(4-Hydroxyphenyl)pyruvate + L-Phenylalanine in the cytosol. Aromatic amino acid aminotransferase tyrosine, encoded by k141_47_20.
- Indolepyruvate + L-Tyrosine ⇌ 3-(4-Hydroxyphenyl)pyruvate + L-Tryptophan in the cytosol. Aromatic amino acid aminotransferase tyrosine, encoded by k141_47_20.
- Indolepyruvate + L-Phenylalanine ⇌ Phenylpyruvate + L-Tryptophan in the cytosol. Aromatic amino acid aminotransferase phenylalanine, encoded by k141_47_20.
- 4-Methyl-2-oxopentanoate + L-Phenylalanine ⇌ L-Leucine + Phenylpyruvate in the cytosol. Aromatic amino acid aminotransferase phenylalanine, encoded by k141_47_20.
- 4-Methyl-2-oxopentanoate + L-Tryptophan ⇌ Indolepyruvate + L-Leucine in the cytosol. Aromatic amino acid aminotransferase tryptophan, encoded by k141_47_20.
- (S)-3-Methyl-2-oxopentanoate + L-Tryptophan ⇌ L-Isoleucine + Indolepyruvate in the cytosol. Aromatic amino acid aminotransferase tryptophan, encoded by k141_47_20.
- (S)-3-Methyl-2-oxopentanoate + L-Phenylalanine ⇌ L-Isoleucine + Phenylpyruvate in the cytosol. Aromatic amino acid aminotransferase phenylalanine, encoded by k141_47_20.
- O2 + L-Phenylalanine → CO2 + H2O + 2 Phenylacetamide in the cytosol. L-phenylalanine oxidoreductase (decarboxylating), no gene assigned.
- H2O + 2 Phenylacetamide → H+ + Ammonia + Phenylacetic acid in the cytosol. Amidase, encoded by k141_14_152.
- Chorismate + Ammonia → Anthranilate + H2O + Pyruvate in the cytosol. Anthranilate synthase (NH3), no gene assigned.

Genes: k141_36_13, k141_24_25, k141_51_31, k141_51_30, k141_14_152, k141_37_61, k141_37_59, k141_3_161, k141_14_161, k141_29_22, k141_53_10, k141_60_119, k141_51_40, k141_39_17, k141_60_31, k141_60_32, k141_3_164, k141_53_71, k141_3_116, k141_14_49, k141_14_197, k141_14_198, k141_42_90, k141_53_52, k141_14_188, k141_3_109, k141_53_16, k141_49_124, k141_47_20